Selenocompound metabolism - Mycoplasma capricolum subsp. capripneumoniae ILRI181
KEGG pathway mcar00450
Organism: Mycoplasma capricolum subsp. capripneumoniae ILRI181 (Prokaryotes > Bacteria > Mycoplasmatota > Mycoplasma)
The steps and any description are KEGG's general ones. This genome's genes are matched to them by orthology.
Class: Metabolism > Metabolism of other amino acids

Reactions
  L-Selenocysteine => L-Alanine + Hydrogen selenide. L-Selenocysteine + Reduced acceptor <=> Hydrogen selenide + L-Alanine + Acceptor (R03599, EC 4.4.1.16). Catalysed by cysteine desulfurase / selenocysteine lyase: csd (MCCPILRI181_00559).
  L-Selenocystathionine => Selenohomocysteine. L-Selenocystathionine + H2O <=> Selenohomocysteine + Ammonia + Pyruvate (R04941, EC 4.4.1.13). Catalysed by cysteine-S-conjugate beta-lyase: patB (MCCPILRI181_00859).
  L-Selenomethionine => Selenomethionyl-tRNA(Met). ATP + L-Selenomethionine + tRNA(Met) <=> AMP + Diphosphate + Selenomethionyl-tRNA(Met) (R04773, EC 6.1.1.10). Catalysed by methionyl-tRNA synthetase: metG (MCCPILRI181_00038).
  Selenite => Hydrogen selenide. Hydrogen selenide + 3 NADP+ + 3 H2O <=> Selenite + 3 NADPH + 5 H+ (R03596, EC 1.8.1.9). Catalysed by thioredoxin reductase (NADPH): trxB (MCCPILRI181_00913).
  Methylselenic acid => Methaneselenol. 2 NADPH + 2 H+ + Methylselenic acid <=> 2 NADP+ + 2 H2O + Methaneselenol (R09372, EC 1.8.1.9). Catalysed by thioredoxin reductase (NADPH): trxB.
